Reactions with no subsystem in Mycoplasmoides genitalium G37
Subsystem of KBase model GCF_000027325.1, a genome-scale metabolic model of Mycoplasmoides genitalium G37. It holds 149 reactions and 111 genes.

reaction | equation | compartment | EC | gene rule | PMID
rxn13783_c0: DNA replication | → DNA replication | cytosol | - | MG_RS01475 and MG_RS01455 and MG_RS01150 and MG_RS00035 and MG_RS01215 and MG_RS01880 and MG_RS01795 and MG_RS02515 and MG_RS00050 and MG_RS01220 and MG_RS02760 and MG_RS00665 and MG_RS01155 and MG_RS01425 and MG_RS00015 and MG_RS00505 and MG_RS01550 and MG_RS00005 and MG_RS00020 | -
bio1_biomass: GramNegativeBiomass auto biomass | 35.5403 H2O + 40.1102 ATP + 0.00309647 NAD + 0.00309647 NADP + 0.00309647 CoA + 0.00309647 FAD + 0.00309647 Pyridoxal phosphate + 0.00309647 S-Adenosyl-L-methionine + 0.219088 L-Glutamate + 0.00309647 Heme + 0.00309647 Mn2+ + 0.50987 Glycine + 0.00309647 Zn2+ + 0.427934 L-Alanine + 0.135407 GTP + 0.285438 L-Lysine + 0.200831 L-Aspartate + 0.00309647 GSH + 0.00309647 Sulfate + 0.246697 L-Arginine + 0.0841036 CTP + 0.219088 L-Glutamine + 0.179456 L-Serine + 0.00309647 TPP + 0.00309647 Cu2+ + 0.127801 L-Methionine + 0.0908319 UTP + 0.00309647 Ca2+ + 0.0472019 L-Tryptophan + 0.154519 L-Phenylalanine + 0.120677 L-Tyrosine + 0.0761465 L-Cysteine + 0.00309647 Tetrahydrofolate + 0.00309647 Cl- + 0.375389 L-Leucine + 0.0218884 dATP + 0.00309647 Putrescine + 0.0792636 L-Histidine + 0.184355 L-Proline + 0.200831 L-Asparagine + 0.00309647 Co2+ + 0.352233 L-Valine + 0.211073 L-Threonine + 0.00309647 Calomide + 0.00309647 10-Formyltetrahydrofolate + 0.00309647 K+ + 0.00309647 Riboflavin + 0.010159 dGTP + 0.00309647 Mg + 0.00309647 Spermidine + 0.241799 L-Isoleucine + 0.00309647 5-Methyltetrahydrofolate + 0.010159 dCTP + 0.0218884 TTP + 0.00309647 Siroheme + 0.0250106 Bactoprenyl diphosphate + 0.00309647 Fe2+ + 0.00309647 fe3 + 0.00309647 ACP + 0.00309647 2-Demethylmenaquinone 8 + 0.0250106 core oligosaccharide lipid A + 0.00309647 Menaquinone 8 + 0.010648 phosphatidylethanolamine dioctadecanoyl + 0.010648 Phosphatidylglycerol dioctadecanoyl + 0.00309647 Ubiquinone-8 + 0.0250106 Peptidoglycan polymer (n subunits) + 0.010648 Diisoheptadecanoylphosphatidylethanolamine + 0.010648 Dianteisoheptadecanoylphosphatidylethanolamine + 0.010648 Diisoheptadecanoylphosphatidylglycerol + 0.010648 Dianteisoheptadecanoylphosphatidylglycerol + 0.010648 Stearoylcardiolipin (B. subtilis) + 0.010648 Isoheptadecanoylcardiolipin (B. subtilis) + 0.010648 Anteisoheptadecanoylcardiolipin (B. subtilis) + Protein biosynthesis + DNA replication + RNA transcription → 40 ADP + 39.9969 Phosphate + 0.484613 PPi + 40 H+ + 0.00309647 Dimethylbenzimidazole + 0.00309647 Cobinamide + Biomass + 0.00309647 apo-ACP + 0.0250106 Peptidoglycan polymer (n-1 subunits) | cytosol | - | - | -
rxn10199_c0: Peptidoglycan subunit synthesis | Undecaprenyl-diphospho-N-acetylmuramoyl--N-acetylglucosamine-L-ala-D-glu-meso-2-6-diaminopimeloyl-D-ala-D-ala + Peptidoglycan polymer (n-1 subunits) → Bactoprenyl diphosphate + Peptidoglycan polymer (n subunits) | cytosol | - | - | -
rxn12637_c0: aminopeptidase | H2O + gly-asp-L ⇌ Glycine + L-Aspartate | cytosol | 3.4.13.18 | MG_RS00970 or MG_RS02380 or MG_RS01980 | -
rxn12846_c0: Gly-Phe aminopeptidase | H2O + Gly-Phe ⇌ Glycine + L-Phenylalanine | cytosol | 3.4.11.2 | MG_RS00970 or MG_RS02380 or MG_RS01980 | -
rxn12641_c0: aminopeptidase | H2O + L-alanylglycine ⇌ Glycine + L-Alanine | cytosol | 3.4.13.18 | MG_RS00970 or MG_RS02380 or MG_RS01980 | -
rxn12847_c0: Gly-Try aminopeptidase | H2O + Gly-Tyr ⇌ Glycine + L-Tyrosine | cytosol | 3.4.11.2 | MG_RS00970 or MG_RS02380 or MG_RS01980 | -
rxn12646_c0: aminopeptidase | H2O + Gly-Gln ⇌ Glycine + L-Glutamine | cytosol | 3.4.13.18 | MG_RS00970 or MG_RS02380 or MG_RS01980 | -
rxn12844_c0: Gly-Cys aminopeptidase | H2O + Gly-Cys ⇌ Glycine + L-Cysteine | cytosol | 3.4.11.2 | MG_RS00970 or MG_RS02380 or MG_RS01980 | -
rxn12634_c0: methionyl aminopeptidase | H2O + gly-glu-L ⇌ L-Glutamate + Glycine | cytosol | - | MG_RS00970 or MG_RS02380 or MG_RS01980 | -
rxn12640_c0: methionyl aminopeptidase | H2O + ala-L-glu-L ⇌ L-Glutamate + L-Alanine | cytosol | - | MG_RS00970 or MG_RS02380 or MG_RS01980 | -
rxn12644_c0: methionyl aminopeptidase | H2O + ala-L-Thr-L ⇌ L-Alanine + L-Threonine | cytosol | - | MG_RS00970 or MG_RS02380 or MG_RS01980 | -
rxn12639_c0: aminopeptidase | H2O + Ala-Gln ⇌ L-Alanine + L-Glutamine | cytosol | 3.4.13.18 | MG_RS00970 or MG_RS02380 or MG_RS01980 | -
rxn12633_c0: aminopeptidase | H2O + ala-L-asp-L ⇌ L-Alanine + L-Aspartate | cytosol | 3.4.13.18 | MG_RS00970 or MG_RS02380 or MG_RS01980 | -
rxn12642_c0: aminopeptidase | H2O + Ala-His ⇌ L-Alanine + L-Histidine | cytosol | 3.4.13.18 | MG_RS00970 or MG_RS02380 or MG_RS01980 | -
rxn12636_c0: methionyl aminopeptidase | H2O + H+ + met-L-ala-L ⇌ L-Alanine + L-Methionine | cytosol | - | MG_RS00970 or MG_RS02380 or MG_RS01980 | -
rxn00281_c0: rxn00281 | Acetyl-CoA + L-Alanine → CoA + 2-Amino-4-oxopentanoate | cytosol | 2.3.1.- | - | -
rxn12635_c0: aminopeptidase | H2O + Gly-Met ⇌ Glycine + L-Methionine | cytosol | 3.4.13.18 | MG_RS00970 or MG_RS02380 or MG_RS01980 | -
rxn12845_c0: Gly-Leu aminopeptidase | H2O + Gly-Leu ⇌ Glycine + L-Leucine | cytosol | 3.4.11.2 | MG_RS00970 or MG_RS02380 or MG_RS01980 | -
rxn12645_c0: methionyl aminopeptidase | H2O + gly-asn-L ⇌ Glycine + L-Asparagine | cytosol | - | MG_RS00970 or MG_RS02380 or MG_RS01980 | -
rxn13143_c0: Threonine dehydrogenase | NADH + Acetate + Glycine + 2 H+ → H2O + NAD + L-Threonine | cytosol | - | - | -
rxn00339_c0: L-Aspartate:ammonia ligase (ADP-forming) | ATP + NH3 + L-Aspartate → ADP + Phosphate + H+ + L-Asparagine | cytosol | 6.3.1.4 | - | -
rxn10209_c0: anteisopentadecanoyl-glycerol-3-phosphate O-acyltransferase | Glycerol-3-phosphate + fa4coa → CoA + 1-anteisopentadecanoyl-sn-glycerol 3-phosphate | cytosol | 2.3.1.15 | MG_RS01440 and MG_RS02255 | -
rxn10218_c0: anteisopentadecanoyl-1-acylglycerol-3-phosphate O-acyltransferase | fa4coa + 1-anteisopentadecanoyl-sn-glycerol 3-phosphate → CoA + H+ + 1,2-dianteisopentadecanoyl-sn-glycerol 3-phosphate | cytosol | 2.3.1.51 | MG_RS01210 | -
rxn10224_c0: anteisopentadecanoyl-phosphatidate cytidylyltransferase | CTP + 1,2-dianteisopentadecanoyl-sn-glycerol 3-phosphate ⇌ PPi + H+ + CDP-1,2-dianteisopentadecanoylglycerol | cytosol | 2.7.7.41 | MG_RS02590 | -
rxn10263_c0: anteisopentadecanoyl-CDPdiacylglycerol:sn-glycerol-3-phosphate 3-phosphatidyltransferase | Glycerol-3-phosphate + CDP-1,2-dianteisopentadecanoylglycerol ⇌ CMP + Dianteisopentadecanoylphosphatidylglycerophosphate | cytosol | 2.7.8.5 | MG_RS00625 | -
rxn10060_c0: NAD kinase (dTTP) | NAD + TTP ⇌ NADP + H+ + dTDP | cytosol | 2.7.1.23 | MG_RS00695 | -
rxn12638_c0: methionyl aminopeptidase | H2O + gly-pro-L → Glycine + L-Proline | cytosol | - | MG_RS00970 or MG_RS02380 or MG_RS01980 | -
rxn10213_c0: stearoyl-1-acylglycerol-3-phosphate O-acyltransferase | H+ + strcoa + 1-octadecanoyl-sn-glycerol 3-phosphate → CoA + 1,2-dioctadecanoyl-sn-glycerol 3-phosphate | cytosol | 2.3.1.51 | MG_RS01210 | -
rxn10208_c0: isopentadecanoyl-glycerol-3-phosphate O-acyltransferase | Glycerol-3-phosphate + fa3coa → CoA + 1-isopentadecanoyl-sn-glycerol 3-phosphate | cytosol | 2.3.1.15 | MG_RS01440 and MG_RS02255 | -
rxn10217_c0: isopentadecanoyl-1-acylglycerol-3-phosphate O-acyltransferase | fa3coa + 1-isopentadecanoyl-sn-glycerol 3-phosphate → CoA + H+ + 1,2-diisopentadecanoyl-sn-glycerol 3-phosphate | cytosol | 2.3.1.51 | MG_RS01210 | -
rxn10223_c0: isopentadecanoyl-phosphatidate cytidylyltransferase | CTP + 1,2-diisopentadecanoyl-sn-glycerol 3-phosphate ⇌ PPi + H+ + CDP-1,2-diisopentadecanoylglycerol | cytosol | 2.7.7.41 | MG_RS02590 | -
rxn10262_c0: isopentadecanoyl-CDPdiacylglycerol:sn-glycerol-3-phosphate 3-phosphatidyltransferase | Glycerol-3-phosphate + CDP-1,2-diisopentadecanoylglycerol ⇌ CMP + Diisopentadecanoylphosphatidylglycerophosphate | cytosol | 2.7.8.5 | MG_RS00625 | -
rxn09562_c0: guanylate kinase (GMP:dATP) | H+ + dATP + GMP ⇌ GDP + dADP | cytosol | - | MG_RS00590 | -
rxn13784_c0: RNA transcription | → RNA transcription | cytosol | - | MG_RS00805 and MG_RS01450 and MG_RS02090 and MG_RS02735 and MG_RS00990 and MG_RS02250 and MG_RS02085 and MG_RS02630 | -
rxn12643_c0: aminopeptidase | H2O + Ala-Leu → L-Alanine + L-Leucine | cytosol | 3.4.13.18 | MG_RS00970 or MG_RS02380 or MG_RS01980 | -
rxn13782_c0: Protein biosynthesis | → Protein biosynthesis | cytosol | - | MG_RS00550 and MG_RS00485 and MG_RS00900 and MG_RS00930 and MG_RS01105 and MG_RS02030 and MG_RS01195 and MG_RS02625 and MG_RS01470 and MG_RS00540 and MG_RS00995 and MG_RS01860 and MG_RS00490 and MG_RS01365 and MG_RS00875 and MG_RS02110 and MG_RS00925 and MG_RS00175 and MG_RS00905 and MG_RS00980 and MG_RS01120 and MG_RS00920 and MG_RS00860 and MG_RS02305 and MG_RS02220 and MG_RS01505 and MG_RS01985 and MG_RS02740 and MG_RS01115 and MG_RS02680 and MG_RS00470 and MG_RS02535 and MG_RS00890 and MG_RS00105 and MG_RS00910 and MG_RS00880 and MG_RS02510 and MG_RS02225 and MG_RS00545 and MG_RS00985 and MG_RS00180 and MG_RS00955 and MG_RS00865 and MG_RS00025 and MG_RS01765 and MG_RS00895 and MG_RS00935 and MG_RS00950 and MG_RS00400 and MG_RS00870 and MG_RS00620 and MG_RS02290 and MG_RS00940 and MG_RS01100 and MG_RS00885 and MG_RS00740 and MG_RS00510 and MG_RS02720 and MG_RS01375 and MG_RS00460 and MG_RS01580 and MG_RS02240 and MG_RS00515 and MG_RS02635 and MG_RS00500 and MG_RS02230 and MG_RS00915 and MG_RS00685 and MG_RS02505 and MG_RS00945 | -
rxn10207_c0: isotetradecanoyl-glycerol-3-phosphate O-acyltransferase | Glycerol-3-phosphate + fa1coa → CoA + 1-isotetradecanoyl-sn-glycerol 3-phosphate | cytosol | 2.3.1.15 | MG_RS01440 and MG_RS02255 | -
rxn10216_c0: isotetradecanoyl-1-acylglycerol-3-phosphate O-acyltransferase | fa1coa + 1-isotetradecanoyl-sn-glycerol 3-phosphate → CoA + H+ + 1,2-diisotetradecanoyl-sn-glycerol 3-phosphate | cytosol | 2.3.1.51 | MG_RS01210 | -
rxn10222_c0: isotetradecanoyl-phosphatidate cytidylyltransferase | CTP + 1,2-diisotetradecanoyl-sn-glycerol 3-phosphate ⇌ PPi + H+ + CDP-1,2-diisotetradecanoylglycerol | cytosol | 2.7.7.41 | MG_RS02590 | -
rxn10261_c0: isotetradecanoyl-CDPdiacylglycerol:sn-glycerol-3-phosphate 3-phosphatidyltransferase | Glycerol-3-phosphate + CDP-1,2-diisotetradecanoylglycerol ⇌ CMP + Diisotetradecanoylphosphatidylglycerophosphate | cytosol | 2.7.8.5 | MG_RS00625 | -
rxn10203_c0: myristoyl-glycerol-3-phosphate O-acyltransferase | Glycerol-3-phosphate + Myristoyl-CoA → CoA + 1-tetradecanoyl-sn-glycerol 3-phosphate | cytosol | 2.3.1.15 | MG_RS01440 and MG_RS02255 | -
rxn10212_c0: myristoyl-1-acylglycerol-3-phosphate O-acyltransferase | H+ + Myristoyl-CoA + 1-tetradecanoyl-sn-glycerol 3-phosphate → CoA + 1,2-ditetradecanoyl-sn-glycerol 3-phosphate | cytosol | 2.3.1.51 | MG_RS01210 | -
rxn04132_c0: rxn04132 | H2O + 5-Hydroxyisourate → CO2 + H+ + (R)-Allantoin | cytosol | - | - | -
rxn10210_c0: isohexadecanoyl-glycerol-3-phosphate O-acyltransferase | Glycerol-3-phosphate + fa6coa → CoA + 1-isohexadecanoyl-sn-glycerol 3-phosphate | cytosol | 2.3.1.15 | MG_RS02255 and MG_RS01440 | -
rxn10219_c0: isohexadecanoyl-1-acylglycerol-3-phosphate O-acyltransferase | fa6coa + 1-isohexadecanoyl-sn-glycerol 3-phosphate → CoA + H+ + 1,2-diisohexadecanoyl-sn-glycerol 3-phosphate | cytosol | 2.3.1.51 | MG_RS01210 | -
rxn10225_c0: isohexadecanoyl-phosphatidate cytidylyltransferase | CTP + 1,2-diisohexadecanoyl-sn-glycerol 3-phosphate ⇌ PPi + H+ + CDP-1,2-diisohexadecanoylglycerol | cytosol | 2.7.7.41 | MG_RS02590 | -
rxn10264_c0: isohexadecanoyl-CDPdiacylglycerol:sn-glycerol-3-phosphate 3-phosphatidyltransferase | Glycerol-3-phosphate + CDP-1,2-diisohexadecanoylglycerol ⇌ CMP + Diisohexadecanoylphosphatidylglycerophosphate | cytosol | 2.7.8.5 | MG_RS00625 | -
rxn10202_c0: glycerol-3-phosphate: acyl-coa acyltransferase (16:0) | H+ + Glycerol-3-phosphate + Palmitoyl-CoA → CoA + 1-hexadecanoyl-sn-glycerol 3-phosphate | cytosol | 2.3.1.15 | MG_RS02255 and MG_RS01440 | -
rxn10211_c0: palmitoyl-1-acylglycerol-3-phosphate O-acyltransferase | Palmitoyl-CoA + 1-hexadecanoyl-sn-glycerol 3-phosphate → CoA + 1,2-dihexadecanoyl-sn-glycerol 3-phosphate | cytosol | 2.3.1.51 | MG_RS01210 | -
rxn00558_c0: D-glucose-6-phosphate aldose-ketose-isomerase | D-glucose-6-phosphate ⇌ D-fructose-6-phosphate | cytosol | 5.3.1.9 | MG_RS00610 | -
rxn13141_c0: Glucosamine-6-phosphate deaminase | NH3 + D-fructose-6-phosphate → H2O + D-Glucosamine1-phosphate | cytosol | - | - | -
rxn01241_c0: Dihydrolipoamide:NAD+ oxidoreductase | NAD + Dihydrolipoamide ⇌ NADH + H+ + Lipoamide | cytosol | 1.8.1.4 | MG_RS01610 | -
rxn04133_c0: rxn04133 | H2O + 5-Hydroxyisourate → CO2 + H+ + Allantoin | cytosol | - | - | -
rxn12239_c0: 4-hydroxy-benzyl-alcohol dehydrogenase | NAD + 4-Hydroxy-benzylalcohol → NADH + H+ + p-Hydroxybenzaldehyde | cytosol | - | - | -
rxn12676_c0: Enoyl-CoA hydratase/aldolase | Acetyl-CoA + p-Hydroxybenzaldehyde → H2O + 4-Coumaroyl-CoA | cytosol | - | - | -
rxn00050_c0: rxn00050 | 2 Hydantoin-propionate → O2 + 2 H+ + 2 4-Imidazolone-5-propanoate | cytosol | 1.14.13.- | - | -
rxn11937_c0: Nitrogen:(NAD) oxidoreductase (N2O-forming) | H2O + NAD + N2 → NADH + H+ + Nitrous oxide | cytosol | 1.7.99.6 | - | -
rxn03194_c0: (S)-2-Aceto-2-hydroxybutanoate pyruvate-lyase (carboxylating) | 2-Oxobutyrate + 2-Hydroxyethyl-ThPP → TPP + 2-Aceto-2-hydroxybutanoate | cytosol | 2.2.1.6 | - | -
rxn12225_c0: 2-octaprenylphenol hydroxylase | O2 + 2 2-Octaprenylphenol → 2 2-Octaprenyl-6-hydroxyphenol | cytosol | - | - | -
rxn05902_c0: sulphite reductase | 6 H+ + Sulfite + 3 Reducedferredoxin → 3 H2O + H2S + 3 Oxidizedferredoxin | cytosol | 1.8.7.1 | - | -
rxn01748_c0: Allantoin amidohydrolase | Allantoate → H2O + Allantoin | cytosol | 3.5.2.5 | - | -
rxn02185_c0: 2-Acetolactate pyruvate-lyase (carboxylating) | Pyruvate + 2-Hydroxyethyl-ThPP → TPP + ALCTT | cytosol | 2.2.1.6 | - | -
rxn10336_c0: stearoyl-cardiolipin synthase | 2 Phosphatidylglycerol dioctadecanoyl → Glycerol + Stearoylcardiolipin (B. subtilis) | cytosol | - | - | -
rxn13846_c0: (3R)-3-Hydroxypalmitoyl-[acyl-carrier-protein] hydro-lyase | H2O + Tetradecenoyl-ACP → HMA | cytosol | - | - | -
rxn12008_c0: rxn12008 | Isopentenyldiphosphate + all-trans-Heptaprenyl diphosphate → PPi + H+ + Farnesylfarnesylgeraniol | cytosol | 2.5.1.- | - | -
rxn00731_c0: 2-Aminobenzoate carboxy-lyase | H+ + Anthranilate → CO2 + Aniline | cytosol | 4.1.1.24 | - | -
rxn01356_c0: 4-Aminobenzoate carboxy-lyase | CO2 + Aniline → H+ + ABEE | cytosol | 4.1.1.24 | - | -
rxn12220_c0: coproporphyrinogen oxidase | 2 O2 + 2 H+ + CoproporphyrinogenIII → 2 CO2 + 2 H2O2 + ProtoporphyrinogenIX | cytosol | - | - | -
rxn01369_c0: 2-Deoxyuridine,2-oxoglutarate:oxygen oxidoreductase (2'-hydroxylating) | CO2 + Succinate + Uridine → O2 + 2-Oxoglutarate + Deoxyuridine | cytosol | 1.14.11.3 | - | -
rxn02268_c0: (S)-2-methylbutanoyl-CoA:oxygen 2,3-oxidoreductase | 2 H2O + 2 Tiglyl-CoA → O2 + 2 2-Methylbutyryl-CoA | cytosol | 1.3.99.2 | - | -
rxn05358_c0: 2-methylbutanoyl-CoA:[acyl-carrier-protein] transferase | 2-Methylbutyryl-CoA + ACP → CoA + H+ + 2-methylbutyryl-ACP | cytosol | 2.3.1.0 | - | -
rxn05359_c0: 4-methyl-3-oxo-hexanoyl-ACP:malonyl-[acyl-carrier-protein] C-acyltransferase (decarboxylating) | Malonyl-acyl-carrierprotein- + 2-methylbutyryl-ACP → CO2 + ACP + 4-methyl-3-oxo-hexanoyl-ACP | cytosol | 2.3.1.0 | - | -
rxn05457_c0: [Acyl-carrier-protein] acetyltransferase | Myristoyl-CoA + ACP → CoA + Myristoyl-ACP | cytosol | - | - | -
rxn05383_c0: 3-methylbutanoyl-CoA:[acyl-carrier-protein] transferase | Isovaleryl-CoA + ACP → CoA + H+ + isovaleryl-ACP | cytosol | 2.3.1.0 | - | -
rxn05384_c0: 3-methylbutanoyl-ACP:malonyl-[acyl-carrier-protein] C-acyltransferase (decarboxylating) | Malonyl-acyl-carrierprotein- + isovaleryl-ACP → CO2 + ACP + 5-methyl-3-oxo-hexanoyl-ACP | cytosol | 2.3.1.0 | - | -
rxn05385_c0: 5-methyl-3-oxo-hexanoyl-ACP:NADP+ oxidoreductase | NADPH + H+ + 5-methyl-3-oxo-hexanoyl-ACP → NADP + 5-methyl-3-hydroxy-hexanoyl-ACP | cytosol | 1.1.1.0 | - | -
rxn05386_c0: 5-methyl-3-hydroxy-hexanoyl-ACP hydro-lyase | 5-methyl-3-hydroxy-hexanoyl-ACP → H2O + 5-methyl-trans-hex-2-enoyl-ACP | cytosol | 4.2.1.0 | - | -
rxn05439_c0: 5-methyl-trans-hex-2-enoyl-ACP:NAD+ oxidoreductase (A-specific) | NADH + H+ + 5-methyl-trans-hex-2-enoyl-ACP → NAD + 5-methyl-hexanoyl-ACP | cytosol | 1.3.1.0 | - | -
rxn05388_c0: 5-methyl-hexanoyl-ACP:malonyl-[acyl-carrier-protein] C-acyltransferase (decarboxylating) | Malonyl-acyl-carrierprotein- + 5-methyl-hexanoyl-ACP → CO2 + ACP + 7-methyl-3-oxo-octanoyl-ACP | cytosol | 2.3.1.0 | - | -
rxn05389_c0: 7-methyl-3-oxo-octanoyl-ACP:NADP+ oxidoreductase | NADPH + H+ + 7-methyl-3-oxo-octanoyl-ACP → NADP + 7-methyl-3-hydroxy-octanoyl-ACP | cytosol | 1.1.1.0 | - | -
rxn05390_c0: 7-methyl-3-hydroxy-octanoyl-ACP hydro-lyase | 7-methyl-3-hydroxy-octanoyl-ACP → H2O + 7-methyl-trans-oct-2-enoyl-ACP | cytosol | 4.2.1.0 | - | -
rxn05440_c0: 7-methyl-trans-oct-2-enoyl-ACP:NAD+ oxidoreductase (A-specific) | NADH + H+ + 7-methyl-trans-oct-2-enoyl-ACP → NAD + 7-methyl-octanoyl-ACP | cytosol | 1.3.1.0 | - | -
rxn05392_c0: 7-methyl-octanoyl-ACP:malonyl-[acyl-carrier-protein] C-acyltransferase (decarboxylating) | Malonyl-acyl-carrierprotein- + 7-methyl-octanoyl-ACP → CO2 + ACP + 9-methyl-3-oxo-decanoyl-ACP | cytosol | 2.3.1.0 | - | -
rxn05393_c0: 9-methyl-3-oxo-decanoyl-ACP:NADP+ oxidoreductase | NADPH + H+ + 9-methyl-3-oxo-decanoyl-ACP → NADP + 9-methyl-3-hydroxy-decanoyl-ACP | cytosol | 1.1.1.0 | - | -
rxn05394_c0: 9-methyl-3-hydroxy-decanoyl-ACP hydro-lyase | 9-methyl-3-hydroxy-decanoyl-ACP → H2O + 9-methyl-trans-dec-2-enoyl-ACP | cytosol | 4.2.1.0 | - | -
rxn05441_c0: 9-methyl-trans-dec-2-enoyl-ACP:NAD+ oxidoreductase (A-specific) | NADH + H+ + 9-methyl-trans-dec-2-enoyl-ACP → NAD + 9-methyl-decanoyl-ACP | cytosol | 1.3.1.0 | - | -
rxn05396_c0: 9-methyl-decanoyl-ACP:malonyl-[acyl-carrier-protein] C-acyltransferase (decarboxylating) | Malonyl-acyl-carrierprotein- + 9-methyl-decanoyl-ACP → CO2 + ACP + 11-methyl-3-oxo-dodecanoyl-ACP | cytosol | 2.3.1.0 | - | -
rxn05397_c0: 11-methyl-3-oxo-dodecanoyl-ACP:NADP+ oxidoreductase | NADPH + H+ + 11-methyl-3-oxo-dodecanoyl-ACP → NADP + 11-methyl-3-hydroxy-dodecanoyl-ACP | cytosol | 1.1.1.0 | - | -
rxn05398_c0: 11-methyl-3-hydroxy-dodecanoyl-ACP hydro-lyase | 11-methyl-3-hydroxy-dodecanoyl-ACP → H2O + 11-methyl-trans-dodec-2-enoyl-ACP | cytosol | 4.2.1.0 | - | -
rxn05442_c0: 11-methyl-trans-dodec-2-enoyl-ACP:NAD+ oxidoreductase (A-specific) | NADH + H+ + 11-methyl-trans-dodec-2-enoyl-ACP → NAD + 11-methyl-dodecanoyl-ACP | cytosol | 1.3.1.0 | - | -
rxn05400_c0: 11-methyl-dodecanoyl-ACP:malonyl-[acyl-carrier-protein] C-acyltransferase (decarboxylating) | Malonyl-acyl-carrierprotein- + 11-methyl-dodecanoyl-ACP → CO2 + ACP + 13-methyl-3-oxo-tetra-decanoyl-ACP | cytosol | 2.3.1.0 | - | -
rxn05401_c0: 13-methyl-3-oxo-tetra-decanoyl-ACP:NADP+ oxidoreductase | NADPH + H+ + 13-methyl-3-oxo-tetra-decanoyl-ACP → NADP + 13-methyl-3-hydroxy-tetra-decanoyl-ACP | cytosol | 1.1.1.0 | - | -
rxn05402_c0: 13-methyl-3-hydroxy-tetra-decanoyl-ACP hydro-lyase | 13-methyl-3-hydroxy-tetra-decanoyl-ACP → H2O + 13-methyl-trans-tetra-dec-2-enoyl-ACP | cytosol | 4.2.1.0 | - | -
rxn05443_c0: 13-methyl-trans-tetra-dec-2-enoyl-ACP:NAD+ oxidoreductase (A-specific) | NADH + H+ + 13-methyl-trans-tetra-dec-2-enoyl-ACP → NAD + 13-methyl-tetra-decanoyl-ACP | cytosol | 1.3.1.0 | - | -
rxn05404_c0: 13-methyl-tetra-decanoyl-ACP:malonyl-[acyl-carrier-protein] C-acyltransferase (decarboxylating) | Malonyl-acyl-carrierprotein- + 13-methyl-tetra-decanoyl-ACP → CO2 + ACP + 15-methyl-3-oxo-hexa-decanoyl-ACP | cytosol | 2.3.1.0 | - | -
rxn05405_c0: 15-methyl-3-oxo-hexa-decanoyl-ACP:NADP+ oxidoreductase | NADPH + H+ + 15-methyl-3-oxo-hexa-decanoyl-ACP → NADP + 15-methyl-3-hydroxy-hexa-decanoyl-ACP | cytosol | 1.1.1.0 | - | -
rxn05406_c0: 15-methyl-3-hydroxy-hexa-decanoyl-ACP hydro-lyase | 15-methyl-3-hydroxy-hexa-decanoyl-ACP → H2O + 15-methyl-trans-hexa-dec-2-enoyl-ACP | cytosol | 4.2.1.0 | - | -
rxn05444_c0: 15-methyl-trans-hexa-dec-2-enoyl-ACP:NAD+ oxidoreductase (A-specific) | NADH + H+ + 15-methyl-trans-hexa-dec-2-enoyl-ACP → NAD + 15-methyl-hexa-decanoyl-ACP | cytosol | 1.3.1.0 | - | -
rxn05454_c0: 15-methyl-hexa-decanoyl-ACP:[acyl-carrier-protein] transferase | CoA + 2 H+ + 15-methyl-hexa-decanoyl-ACP → fa11coa + ACP | cytosol | 2.3.1.0 | - | -
rxn10205_c0: isoheptadecanoyl-glycerol-3-phosphate O-acyltransferase | Glycerol-3-phosphate + fa11coa → CoA + 1-isoheptadecanoyl-sn-glycerol 3-phosphate | cytosol | 2.3.1.15 | MG_RS02255 and MG_RS01440 | -
rxn10214_c0: isoheptadecanoyl-1-acylglycerol-3-phosphate O-acyltransferase | fa11coa + 1-isoheptadecanoyl-sn-glycerol 3-phosphate → CoA + H+ + 1,2-diisoheptadecanoyl-sn-glycerol 3-phosphate | cytosol | 2.3.1.51 | MG_RS01210 | -
rxn10220_c0: isoheptadecanoyl-phosphatidate cytidylyltransferase | CTP + 1,2-diisoheptadecanoyl-sn-glycerol 3-phosphate ⇌ PPi + H+ + CDP-1,2-diisoheptadecanoylglycerol | cytosol | 2.7.7.41 | MG_RS02590 | -
rxn10259_c0: isoheptadecanoyl-CDPdiacylglycerol:sn-glycerol-3-phosphate 3-phosphatidyltransferase | Glycerol-3-phosphate + CDP-1,2-diisoheptadecanoylglycerol ⇌ CMP + Diisoheptadecanoylphosphatidylglycerophosphate | cytosol | 2.7.8.5 | MG_RS00625 | -
rxn10265_c0: isoheptadecanoyl-Phosphatidylglycerophosphate phosphohydrolase | H2O + Diisoheptadecanoylphosphatidylglycerophosphate → Phosphate + H+ + Diisoheptadecanoylphosphatidylglycerol | cytosol | 3.1.3.27 | - | -
rxn10337_c0: isoheptadecanoyl-cardiolipin synthase | 2 Diisoheptadecanoylphosphatidylglycerol → Glycerol + Isoheptadecanoylcardiolipin (B. subtilis) | cytosol | - | - | -
rxn10226_c0: isoheptadecanoyl-CDPdiacylglycerol-serine O-phosphatidyltransferase | L-Serine + CDP-1,2-diisoheptadecanoylglycerol → CMP + 2 H+ + Diisoheptadecanoylphosphatidylserine | cytosol | 2.7.8.8 | - | -
rxn10232_c0: isoheptadecanoyl-phosphatidylserine decarboxylase | 2 H+ + Diisoheptadecanoylphosphatidylserine → CO2 + Diisoheptadecanoylphosphatidylethanolamine | cytosol | 4.1.1.65 | - | -
rxn05360_c0: 4-methyl-3-oxo-hexanoyl-ACP:NADP+ oxidoreductase | NADPH + H+ + 4-methyl-3-oxo-hexanoyl-ACP → NADP + 4-methyl-3-hydroxy-hexanoyl-ACP | cytosol | 1.1.1.0 | - | -
rxn05361_c0: 4-methyl-3-hydroxy-hexanoyl-ACP hydro-lyase | 4-methyl-3-hydroxy-hexanoyl-ACP → H2O + 4-methyl-trans-hex-2-enoyl-ACP | cytosol | 4.2.1.0 | - | -
rxn05433_c0: 4-methyl-trans-hex-2-enoyl-ACP:NAD+ oxidoreductase (A-specific) | NADH + H+ + 4-methyl-trans-hex-2-enoyl-ACP → NAD + 4-methyl-hexanoyl-ACP | cytosol | 1.3.1.0 | - | -
rxn05363_c0: 4-methyl-hexanoyl-ACP:malonyl-[acyl-carrier-protein] C-acyltransferase (decarboxylating) | Malonyl-acyl-carrierprotein- + 4-methyl-hexanoyl-ACP → CO2 + ACP + 6-methyl-3-oxo-octanoyl-ACP | cytosol | 2.3.1.0 | - | -
rxn05364_c0: 6-methyl-3-oxo-octanoyl-ACP:NADP+ oxidoreductase | NADPH + H+ + 6-methyl-3-oxo-octanoyl-ACP → NADP + 6-methyl-3-hydroxy-octanoyl-ACP | cytosol | 1.1.1.0 | - | -
rxn05365_c0: 6-methyl-3-hydroxy-octanoyl-ACP hydro-lyase | 6-methyl-3-hydroxy-octanoyl-ACP → H2O + 6-methyl-trans-oct-2-enoyl-ACP | cytosol | 4.2.1.0 | - | -
rxn05434_c0: 6-methyl-trans-oct-2-enoyl-ACP:NAD+ oxidoreductase (A-specific) | NADH + H+ + 6-methyl-trans-oct-2-enoyl-ACP → NAD + 6-methyl-octanoyl-ACP | cytosol | 1.3.1.0 | - | -
rxn05367_c0: 6-methyl-octanoyl-ACP:malonyl-[acyl-carrier-protein] C-acyltransferase (decarboxylating) | Malonyl-acyl-carrierprotein- + 6-methyl-octanoyl-ACP → CO2 + ACP + 8-methyl-3-oxo-decanoyl-ACP | cytosol | 2.3.1.0 | - | -
rxn05368_c0: 8-methyl-3-oxo-decanoyl-ACP:NADP+ oxidoreductase | NADPH + H+ + 8-methyl-3-oxo-decanoyl-ACP → NADP + 8-methyl-3-hydroxy-decanoyl-ACP | cytosol | 1.1.1.0 | - | -
rxn05369_c0: 8-methyl-3-hydroxy-decanoyl-ACP hydro-lyase | 8-methyl-3-hydroxy-decanoyl-ACP → H2O + 8-methyl-trans-dec-2-enoyl-ACP | cytosol | 4.2.1.0 | - | -
rxn05435_c0: 8-methyl-trans-dec-2-enoyl-ACP:NAD+ oxidoreductase (A-specific) | NADH + H+ + 8-methyl-trans-dec-2-enoyl-ACP → NAD + 8-methyl-decanoyl-ACP | cytosol | 1.3.1.0 | - | -
rxn05371_c0: 8-methyl-decanoyl-ACP:malonyl-[acyl-carrier-protein] C-acyltransferase (decarboxylating) | Malonyl-acyl-carrierprotein- + 8-methyl-decanoyl-ACP → CO2 + ACP + 10-methyl-3-oxo-dodecanoyl-ACP | cytosol | 2.3.1.0 | - | -
rxn05372_c0: 10-methyl-3-oxo-dodecanoyl-ACP:NADP+ oxidoreductase | NADPH + H+ + 10-methyl-3-oxo-dodecanoyl-ACP → NADP + 10-methyl-3-hydroxy-dodecanoyl-ACP | cytosol | 1.1.1.0 | - | -
rxn05373_c0: 10-methyl-3-hydroxy-dodecanoyl-ACP hydro-lyase | 10-methyl-3-hydroxy-dodecanoyl-ACP → H2O + 10-methyl-trans-dodec-2-enoyl-ACP | cytosol | 4.2.1.0 | - | -
rxn05436_c0: 10-methyl-trans-dodec-2-enoyl-ACP:NAD+ oxidoreductase (A-specific) | NADH + H+ + 10-methyl-trans-dodec-2-enoyl-ACP → NAD + 10-methyl-dodecanoyl-ACP | cytosol | 1.3.1.0 | - | -
rxn05375_c0: 10-methyl-dodecanoyl-ACP:malonyl-[acyl-carrier-protein] C-acyltransferase (decarboxylating) | Malonyl-acyl-carrierprotein- + 10-methyl-dodecanoyl-ACP → CO2 + ACP + 12-methyl-3-oxo-tetra-decanoyl-ACP | cytosol | 2.3.1.0 | - | -
rxn05376_c0: 12-methyl-3-oxo-tetra-decanoyl-ACP:NADP+ oxidoreductase | NADPH + H+ + 12-methyl-3-oxo-tetra-decanoyl-ACP → NADP + 12-methyl-3-hydroxy-tetra-decanoyl-ACP | cytosol | 1.1.1.0 | - | -
rxn05377_c0: 12-methyl-3-hydroxy-tetra-decanoyl-ACP hydro-lyase | 12-methyl-3-hydroxy-tetra-decanoyl-ACP → H2O + 12-methyl-trans-tetra-dec-2-enoyl-ACP | cytosol | 4.2.1.0 | - | -
rxn05437_c0: 12-methyl-trans-tetra-dec-2-enoyl-ACP:NAD+ oxidoreductase (A-specific) | NADH + H+ + 12-methyl-trans-tetra-dec-2-enoyl-ACP → NAD + 12-methyl-tetra-decanoyl-ACP | cytosol | 1.3.1.0 | - | -
rxn05379_c0: 12-methyl-tetra-decanoyl-ACP:malonyl-[acyl-carrier-protein] C-acyltransferase (decarboxylating) | Malonyl-acyl-carrierprotein- + 12-methyl-tetra-decanoyl-ACP → CO2 + ACP + 14-methyl-3-oxo-hexa-decanoyl-ACP | cytosol | 2.3.1.0 | - | -
rxn05380_c0: 14-methyl-3-oxo-hexa-decanoyl-ACP:NADP+ oxidoreductase | NADPH + H+ + 14-methyl-3-oxo-hexa-decanoyl-ACP → NADP + 14-methyl-3-hydroxy-hexa-decanoyl-ACP | cytosol | 1.1.1.0 | - | -
rxn05381_c0: 14-methyl-3-hydroxy-hexa-decanoyl-ACP hydro-lyase | 14-methyl-3-hydroxy-hexa-decanoyl-ACP → H2O + 14-methyl-trans-hexa-dec-2-enoyl-ACP | cytosol | 4.2.1.0 | - | -
rxn05438_c0: 14-methyl-trans-hexa-dec-2-enoyl-ACP:NAD+ oxidoreductase (A-specific) | NADH + H+ + 14-methyl-trans-hexa-dec-2-enoyl-ACP → NAD + 14-methyl-hexa-decanoyl-ACP | cytosol | 1.3.1.0 | - | -
rxn05452_c0: 14-methyl-hexa-decanoyl-ACP:[acyl-carrier-protein] transferase | CoA + 2 H+ + 14-methyl-hexa-decanoyl-ACP → fa12coa + ACP | cytosol | 2.3.1.0 | - | -
rxn10215_c0: anteisoheptadecanoyl-1-acylglycerol-3-phosphate O-acyltransferase | fa12coa + 1-anteisoheptadecanoyl-sn-glycerol 3-phosphate → CoA + H+ + 1,2-dianteisoheptadecanoyl-sn-glycerol 3-phosphate | cytosol | 2.3.1.51 | MG_RS01210 | -
rxn10221_c0: anteisoheptadecanoyl-phosphatidate cytidylyltransferase | CTP + 1,2-dianteisoheptadecanoyl-sn-glycerol 3-phosphate ⇌ PPi + H+ + CDP-1,2-dianteisoheptadecanoylglycerol | cytosol | 2.7.7.41 | MG_RS02590 | -
rxn10260_c0: anteisoheptadecanoyl-CDPdiacylglycerol:sn-glycerol-3-phosphate 3-phosphatidyltransferase | Glycerol-3-phosphate + CDP-1,2-dianteisoheptadecanoylglycerol ⇌ CMP + Dianteisoheptadecanoylphosphatidylglycerophosphate | cytosol | 2.7.8.5 | MG_RS00625 | -
rxn10266_c0: anteisoheptadecanoyl-Phosphatidylglycerophosphate phosphohydrolase | H2O + Dianteisoheptadecanoylphosphatidylglycerophosphate → Phosphate + H+ + Dianteisoheptadecanoylphosphatidylglycerol | cytosol | 3.1.3.27 | - | -
rxn10338_c0: anteisoheptadecanoyl-cardiolipin synthase | 2 Dianteisoheptadecanoylphosphatidylglycerol → Glycerol + Anteisoheptadecanoylcardiolipin (B. subtilis) | cytosol | - | - | -
rxn10227_c0: anteisoheptadecanoyl-CDPdiacylglycerol-serine O-phosphatidyltransferase | L-Serine + CDP-1,2-dianteisoheptadecanoylglycerol → CMP + 2 H+ + Dianteisoheptadecanoylphosphatidylserine | cytosol | 2.7.8.8 | - | -
rxn10233_c0: anteisoheptadecanoyl-phosphatidylserine decarboxylase | 2 H+ + Dianteisoheptadecanoylphosphatidylserine → CO2 + Dianteisoheptadecanoylphosphatidylethanolamine | cytosol | 4.1.1.65 | - | -
rxn10206_c0: anteisoheptadecanoyl-glycerol-3-phosphate O-acyltransferase | Glycerol-3-phosphate + fa12coa → CoA + 1-anteisoheptadecanoyl-sn-glycerol 3-phosphate | cytosol | 2.3.1.15 | MG_RS01440 and MG_RS02255 | -
rxn01151_c0: 3-deoxy-D-manno-octulosonate D-arabinose-lyase (pyruvate-forming) | Pyruvate + D-Arabinose → KDO | cytosol | 4.1.2.23 | - | -
rxn12224_c0: 2-octaprenyl-6-methoxyphenol hydroxylase | O2 + 2-Octaprenyl-6-methoxyphenol → H2O + 2-Octaprenyl-6-methoxy-1,4-benzoquinone | cytosol | - | - | -
rxn00399_c0: L-Arginine,NADPH:oxygen oxidoreductase (nitric-oxide-forming) | 2 H2O + NADP + H+ + 2 Citrulline + 2 NO → NADPH + 3 O2 + 2 L-Arginine | cytosol | 1.14.13.39 | - | -
rxn13140_c0: Nucleoside triphosphatase | 3 Phosphate + 3 H+ + Deoxyguanosine → 3 H2O + dGTP | cytosol | - | - | -
rxn00973_c0: citrate hydroxymutase | Citrate → Isocitrate | cytosol | 4.2.1.3 | - | -
rxn07438_c0: peptide-methionine:thioredoxin-disulfide S-oxidoreductase | H2O + trdox + Peptide-L-methionine ⇌ trdrd + Peptide-L-methionine (R)-S-oxide | cytosol | 1.8.4.12 | MG_RS02645 | -
rxn09296_c0: hydrogen peroxide reductase (thioredoxin) | H2O2 + trdrd → 2 H2O + trdox | cytosol | 1.11.1.- | MG_RS00675 | -
rxn11944_c0: Methyltransferase | S-Adenosyl-homocysteine + H+ + 5-Methyltetrahydropteroyltri-L-glutamate → S-Adenosyl-L-methionine + Tetrahydropteroyltri-L-glutamate | cytosol | 2.1.1.- | - | -
rxn12215_c0: 5-methyltetrahydropteroyltri-l-glutamate synthesis | NADH + L-Serine + H+ + Tetrahydropteroyltri-L-glutamate → H2O + NAD + Glycine + 5-Methyltetrahydropteroyltri-L-glutamate | cytosol | - | - | -

Genes: MG_RS01475, MG_RS01455, MG_RS01150, MG_RS00035, MG_RS01215, MG_RS01880, MG_RS01795, MG_RS02515, MG_RS00050, MG_RS01220, MG_RS02760, MG_RS00665, MG_RS01155, MG_RS01425, MG_RS00015, MG_RS00505, MG_RS01550, MG_RS00005, MG_RS00020, MG_RS00970, MG_RS02380, MG_RS01980, MG_RS00625, MG_RS01440, MG_RS02255, MG_RS02590, MG_RS01210, MG_RS00695, MG_RS00590, MG_RS00805, MG_RS01450, MG_RS02090, MG_RS02735, MG_RS00990, MG_RS02250, MG_RS02085, MG_RS02630, MG_RS00550, MG_RS00485, MG_RS00900, MG_RS00930, MG_RS01105, MG_RS02030, MG_RS01195, MG_RS02625, MG_RS01470, MG_RS00540, MG_RS00995, MG_RS01860, MG_RS00490, MG_RS01365, MG_RS00875, MG_RS02110, MG_RS00925, MG_RS00175, MG_RS00905, MG_RS00980, MG_RS01120, MG_RS00920, MG_RS00860, MG_RS02305, MG_RS02220, MG_RS01505, MG_RS01985, MG_RS02740, MG_RS01115, MG_RS02680, MG_RS00470, MG_RS02535, MG_RS00890, MG_RS00105, MG_RS00910, MG_RS00880, MG_RS02510, MG_RS02225, MG_RS00545, MG_RS00985, MG_RS00180, MG_RS00955, MG_RS00865, MG_RS00025, MG_RS01765, MG_RS00895, MG_RS00935, MG_RS00950, MG_RS00400, MG_RS00870, MG_RS00620, MG_RS02290, MG_RS00940, MG_RS01100, MG_RS00885, MG_RS00740, MG_RS00510, MG_RS02720, MG_RS01375, MG_RS00460, MG_RS01580, MG_RS02240, MG_RS00515, MG_RS02635, MG_RS00500, MG_RS02230, MG_RS00915, MG_RS00685, MG_RS02505, MG_RS00945, MG_RS02645, MG_RS00610, MG_RS01610, MG_RS00675